Glycerolipid metabolism - Alicycliphilus denitrificans K601
KEGG pathway adk00561
Organism: Alicycliphilus denitrificans K601 (Prokaryotes > Bacteria > Betaproteobacteria > Alicycliphilus)
The steps and any description are KEGG's general ones. This genome's genes are matched to them by orthology.
Only part of this genome's gene assignments is listed here.
Class: Metabolism > Lipid metabolism

Acylglycerol degradation (module M00098, partly present):
Step 1: Triacylglycerol => 1,2-Diacyl-sn-glycerol. Triacylglycerol + H2O <=> 1,2-Diacyl-sn-glycerol + Fatty acid (R02250, EC 3.1.1.3). Catalysed by triacylglycerol lipase: Alide2_0584.
Step 2: 1,2-Diacyl-sn-glycerol => 1-Acylglycerol. 1,2-Diacyl-sn-glycerol + H2O <=> 1-Acylglycerol + Fatty acid (R02687, EC 3.1.1.3). Catalysed by triacylglycerol lipase: Alide2_0584.
Step 3: 1-Acylglycerol => Glycerol. Reaction R01351.

Further reactions:
1-Acyl-sn-glycerol 3-phosphate => Phosphatidate. Phosphatidate + CoA <=> 1-Acyl-sn-glycerol 3-phosphate + Acyl-CoA (R02241, EC 2.3.1.51). Catalysed by 1-acyl-sn-glycerol-3-phosphate acyltransferase: Alide2_0600, Alide2_3894.
Glycerol => sn-Glycerol 3-phosphate. ATP + Glycerol <=> ADP + sn-Glycerol 3-phosphate (R00847, EC 2.7.1.30). Catalysed by glycerol kinase: Alide2_4370.
Acyl phosphate + sn-Glycerol 3-phosphate => 1-Acyl-sn-glycerol 3-phosphate. Acyl phosphate + sn-Glycerol 3-phosphate <=> 1-Acyl-sn-glycerol 3-phosphate + Orthophosphate (R12241, EC 2.3.1.275). Catalysed by acyl phosphate:glycerol-3-phosphate acyltransferase: Alide2_3432.
1,2-Diacyl-sn-glycerol => Phosphatidate. ATP + 1,2-Diacyl-sn-glycerol <=> ADP + Phosphatidate (R02240, EC 2.7.1.107). Catalysed by diacylglycerol kinase (ATP): Alide2_3136.
D-Glyceraldehyde <=> D-Glycerate. D-Glyceraldehyde + NAD+ + H2O <=> D-Glycerate + NADH + H+ (R01752, EC 1.2.1.3). Catalysed by aldehyde dehydrogenase (NAD+): Alide2_1534, Alide2_3146.
D-Glycerate => 2-Phospho-D-glycerate. D-Glycerate + ATP <=> 2-Phospho-D-glycerate + ADP (R08572, EC 2.7.1.165). Catalysed by glycerate 2-kinase: Alide2_1346.
Acyl-[acyl-carrier protein] => Acyl phosphate. Acyl-[acyl-carrier protein] + Orthophosphate <=> Acyl phosphate + Acyl-carrier protein (R12240, EC 2.3.1.274). Catalysed by phosphate acyltransferase: Alide2_1260.
